Cardiolipin Biosynthesis CL(i-12:0/a-25:0/i-20:0/i-18:0) (SMP0051001, PW051909)

Organism: Homo sapiens
Category: Disease

Steps
1. NADH + Dihydroxyacetone phosphate + Hydrogen Ion => NAD + Glycerol 3-phosphate; catalyst: Glycerol-3-phosphate dehydrogenase [NAD(+)], cytoplasmic (GPD1)
2. Isododecanoyl-CoA + Glycerol 3-phosphate => Coenzyme A + LPA(i-12:0/0:0); catalyst: Glycerol-3-phosphate acyltransferase 1, mitochondrial (GPAM)
3. LPA(i-12:0/0:0) + Anteisopentacosanoyl-CoA => Coenzyme A + PA(i-12:0/a-25:0); catalyst: 1-acyl-sn-glycerol-3-phosphate acyltransferase epsilon (AGPAT5)
4. PA(i-12:0/a-25:0) + Cytidine triphosphate => CDP-DG(i-12:0/a-25:0) + Pyrophosphate; catalyst: Phosphatidate cytidylyltransferase 2 (CDS2); EC 2.7.7.41
5. CDP-DG(i-12:0/a-25:0) + Glycerol 3-phosphate => Cytidine monophosphate + PGP(i-12:0/a-25:0); catalyst: CDP-diacylglycerol--glycerol-3-phosphate 3-phosphatidyltransferase, mitochondrial (PGS1); EC 2.7.8.5
6. Water + PGP(i-12:0/a-25:0) => PG(i-12:0/a-25:0) + Phosphate; catalyst: Phosphatidylglycerophosphatase and protein-tyrosine phosphatase 1 (PTPMT1)
7. PG(i-12:0/a-25:0) + CDP-DG(i-20:0/i-18:0) => Cytidine monophosphate + CL(i-12:0/a-25:0/i-20:0/i-18:0); catalyst: Cardiolipin synthase (CRLS1)

Linked pathways
Glycolysis via Dihydroxyacetone phosphate

Proteins
Phosphatidate cytidylyltransferase 2 (CDS2, O95674); Cardiolipin synthase (CRLS1, Q9UJA2); CDP-diacylglycerol--glycerol-3-phosphate 3-phosphatidyltransferase, mitochondrial (PGS1, Q32NB8); Glycerol-3-phosphate acyltransferase 1, mitochondrial (GPAM, Q9HCL2); Glycerol-3-phosphate dehydrogenase [NAD(+)], cytoplasmic (GPD1, P21695); Phosphatidylglycerophosphatase and protein-tyrosine phosphatase 1 (PTPMT1, Q8WUK0); 1-acyl-sn-glycerol-3-phosphate acyltransferase epsilon (AGPAT5, Q9NUQ2)

Metabolites
Anteisopentacosanoyl-CoA; CDP-DG(i-12:0/a-25:0); CDP-DG(i-20:0/i-18:0); CL(i-12:0/a-25:0/i-20:0/i-18:0); Coenzyme A; Cytidine monophosphate; Cytidine triphosphate; Dihydroxyacetone phosphate; Glycerol 3-phosphate; Hydrogen Ion; Isododecanoyl-CoA; LPA(i-12:0/0:0); NAD; NADH; PA(i-12:0/a-25:0); PG(i-12:0/a-25:0); PGP(i-12:0/a-25:0); Phosphate; Pyrophosphate; Water

Description
Cardiolipin (CL) is an important component of the inner mitochondrial membrane where it constitutes about 20% of the total lipid composition. It is essential for the optimal function of numerous enzymes that are involved in mitochondrial energy metabolism. (Wikipedia) Cardiolipin biosynthesis occurs mainly in the mitochondria, but there also exists an alternative synthesis route for CDP-diacylglycerol that takes place in the endoplasmic reticulum. This second route may supplement this pathway. All membrane-localized enzymes are coloured dark green in the image. First, dihydroxyacetone phosphate (or glycerone phosphate) from glycolysis is used by the cytosolic enzyme glycerol-3-phosphate dehydrogenase [NAD(+)] to synthesize sn-glycerol 3-phosphate. Second, the mitochondrial outer membrane enzyme glycerol-3-phosphate acyltransferase esterifies an acyl-group to the sn-1 position of sn-glycerol 3-phosphate to form 1-acyl-sn-glycerol 3-phosphate (lysophosphatidic acid or LPA). Third, the enzyme 1-acyl-sn-glycerol-3-phosphate acyltransferase converts LPA into phosphatidic acid (PA or 1,2-diacyl-sn-glycerol 3-phosphate) by esterifying an acyl-group to the sn-2 position of the glycerol backbone. PA is then transferred to the inner mitochondrial membrane to continue cardiolipin synthesis. Fourth, magnesium-dependent phosphatidate cytidylyltransferase catalyzes the conversion of PA into CDP-diacylglycerol. Fifth, CDP-diacylglycerol--glycerol-3-phosphate 3-phosphatidyltransferase synthesizes phosphatidylglycerophosphate (PGP). Sixth, phosphatidylglycerophosphatase and protein-tyrosine phosphatase dephosphorylates PGP to form phosphatidylglycerol (PG). Last, cardiolipin synthase catalyzes the synthesis of cardiolipin by transferring a phosphatidyl group from a second CDP-diacylglycerol to PG. It requires a divalent metal cation cofactor. Newly synthesized cardiolipins undergo remodeling, a process carried out by the enzyme tafazzin. A mutated tafazzin gene disrupts this post-synthetic remodeling and causes Barth syndrome (BTHS), an X-linked human disease (PMID: 16973164). BTHS patients seem to lack acyl specificity and consequently, many potential cardiolipin species can exist (PMID: 16226238).

References
PMID 16678169, PMID 21173190, PMID 22409430, PMID 18238778, PMID 16460752, PMID 24549054, PMID 7772607, PMID 14702039, PMID 17974005